One subsystem of AGORA2 Escherichia coli 99 1781, a genome-scale metabolic model of Escherichia coli 99 1781, version 2.01: 20 reactions and 17 genes.

1. 1-deoxy-D-xylulose 5-phosphate synthase, EC 4.1.3.37
   Glyceraldehyde 3-phosphate + H+ + Pyruvate → CO2 + 1-deoxy-D-xylulose 5-phosphate  (cytosol)
   Genes: 1005439.3.657.peg

2. 1-deoxy-D-xylulose reductoisomerase, reversible, EC 1.1.1.267
   1-deoxy-D-xylulose 5-phosphate + H+ + NADPH ⇌ 2-C-methyl-D-erythritol 4-phosphate + NADP+  (cytosol)
   Genes: BC65_RS22150 or WP_000811924.1

3. 2-C-methyl-D-erythritol 4-phosphate cytidylyltransferase, EC 2.7.7.60
   2-C-methyl-D-erythritol 4-phosphate + CTP + H+ → 4-(cytidine 5-diphospho)-2-C-methyl-D-erythritol + Diphosphate  (cytosol)
   Genes: BC65_RS07350 or WP_000246158.1

4. 4-(cytidine 5-diphospho)-2-C-methyl-D-erythritol kinase, EC 2.7.1.148
   4-(cytidine 5-diphospho)-2-C-methyl-D-erythritol + ATP → 2-phospho-4-(cytidine 5-diphospho)-2-C-methyl-D-erythritol + ADP + H+  (cytosol)
   Genes: BC65_RS16095

5. 2-C-methyl-D-erythritol 2,4-cyclodiphosphate synthase, EC 4.6.1.12
   2-phospho-4-(cytidine 5-diphospho)-2-C-methyl-D-erythritol → 2-C-methyl-D-erythritol 2,4-cyclodiphosphate + CMP  (cytosol)
   Genes: BC65_RS07355 or WP_001219242.1

6. 2C-methyl-D-erythritol 2,4 cyclodiphosphate dehydratase, EC 1.17.7.1
   2-C-methyl-D-erythritol 2,4-cyclodiphosphate + NADH → 1-hydroxy-2-methyl-2-(E)-butenyl 4-diphosphate + H2O + NAD+  (cytosol)
   Genes: BC65_RS08535

7. 1-hydroxy-2-methyl-2-(E)-butenyl 4-diphosphate reductase (dmpp), EC 1.17.1.2
   1-hydroxy-2-methyl-2-(E)-butenyl 4-diphosphate + H+ + NADH → Dimethylallyl diphosphate + H2O + NAD+  (cytosol)
   Genes: WP_001166395.1 or BC65_RS22845

8. Dimethylallyl-diphosphate:aspulvinone-E dimethylallyltransferase
   Aspulvinone E + 2 Dimethylallyl diphosphate ⇌ Aspulvinone H + 2 Diphosphate  (cytosol)
   Genes: BC65_RS01145

9. 4-hydroxy-3-methylbut-2-enyl diphosphate reductase (NADP), reversible, EC 1.17.1.2
   1-hydroxy-2-methyl-2-(E)-butenyl 4-diphosphate + H+ + NADPH ⇌ Dimethylallyl diphosphate + H2O + NADP+  (cytosol)
   Genes: WP_001166395.1 or BC65_RS22845

10. dimethylallyl-diphosphate:leachianone-G 2-dimethylallyltransferase
   Dimethylallyl diphosphate + Leachianone G ⇌ Diphosphate + Sophoraflavanone G  (cytosol)
   Genes: BC65_RS00485

11. dimethylallyl-diphosphate:naringenin 8-dimethylallyltransferase
   Dimethylallyl diphosphate + Naringenin ⇌ Flavaprenin + Diphosphate  (cytosol)
   Genes: BC65_RS01720

12. 1-hydroxy-2-methyl-2-(E)-butenyl 4-diphosphate reductase (ipdp), EC 1.17.1.2
   1-hydroxy-2-methyl-2-(E)-butenyl 4-diphosphate + H+ + NADH → H2O + Isopentenyl diphosphate + NAD+  (cytosol)
   Genes: WP_001166395.1 or BC65_RS22845

13. geranylgeranyltranstransferase, EC 2.5.1.81
   2-trans,6-trans,10-trans-geranylgeranyl diphosphate(3-) + Isopentenyl diphosphate → all-trans-Pentaprenyl diphosphate + Diphosphate  (cytosol)
   Genes: BC65_RS05125 or WP_001047341.1

14. trans-pentaprenyltranstransferase, EC 2.5.1.90
   Isopentenyl diphosphate + all-trans-Pentaprenyl diphosphate → all-trans-Hexaprenyl diphosphate + Diphosphate  (cytosol)
   Genes: WP_001047341.1 or BC65_RS05125

15. trans-hexaprenyltranstransferase, EC 2.5.1.30
   all-trans-Hexaprenyl diphosphate + Isopentenyl diphosphate → all-trans-Heptaprenyl diphosphate + Diphosphate  (cytosol)
   Genes: WP_001047341.1 or BC65_RS05125

16. all-trans-Heptaprenyltransferase, EC 2.5.1.90
   all-trans-Heptaprenyl diphosphate + Isopentenyl diphosphate → all-trans-Octaprenyl diphosphate + Diphosphate  (cytosol)
   Genes: WP_001047341.1 or BC65_RS05125

17. prenyl transferase, EC 2.5.1.30
   Farnesyl diphosphate + 4 Isopentenyl diphosphate → all-trans-Heptaprenyl diphosphate + 4 Diphosphate  (cytosol)

18. isopentenyl-diphosphateNAD(P)+ oxidoreductase, EC 1.17.1.2
   1-hydroxy-2-methyl-2-(E)-butenyl 4-diphosphate + H+ + NADPH → H2O + Isopentenyl diphosphate + NADP+  (cytosol)
   Genes: BC65_RS22845 or WP_001166395.1

19. S-prenyl-L-cysteine:oxygen oxidoreductase
   H2O + O2 + Prenyl-L-cysteine → L-cysteine + Hydrogen peroxide + Prenal  (cytosol)
   Genes: WP_001301936.1

20. solanesyl-diphosphate:4-hydroxybenzoate nonaprenyltransferase
   4-hydroxybenzoate + all-trans-Nonaprenyl diphosphate; solanesyl diphosphate ⇌ Nonaprenyl-4-hydroxybenzoate + Diphosphate  (cytosol)
   Genes: BC65_RS01145

Subsystem: Terpenoid backbone biosynthesis